Benzoate degradation in an organism or community that the file does not name
Subsystem of S16_minglc_871_04-11-2021 (andreas-wagner-uzh/community-assembly-2022), a genome-scale metabolic model of an organism or community that the file does not name. It holds 15 reactions.
The model file names no subsystems; reactions are grouped by the subsystem or pathway that their identifiers have in BiGG, VMH, KEGG or MetaCyc, so a group may be only a fragment of its pathway.

1. cis-1,2-dihydroxycyclohexa-3,5-diene-1-carboxylate:NAD+ (R00813)
   NAD + cis-1,2-dihydroxybenzoate → NADH + CO2 + H+ + Catechol  (cytosol)

2. Catechol:oxygen 2,3-oxidoreductase(decyclizing) (R00816)
   O2 + Catechol → 2-Hydroxymuconic semialdehyde  (cytosol)

3. 4-oxalocrotonate tautomerase (R03966)
   2-Hydroxymuconate → 4-Oxalocrotonate  (cytosol)

4. 2,5-Dihydro-5-oxofuran-2-acetate lyase (decyclizing) (R06989)
   cis,cis-Muconate ⇌ (+)-Muconolactone  (cytosol)

5. (S)-3-Hydroxybutanoyl-CoA:NADP+ oxidoreductase (R01976)
   NADP + 3hbcoa → NADPH + H+ + aacoa  (cytosol)

6. 4-Hydroxybenzoate:CoA ligase (AMP-forming) (R01300)
   ATP + CoA + 4hbz → PPi + AMP + 4-Hydroxybenzoyl-CoA  (cytosol)

7. 2-Hydroxy-2-hydropyrone-4,6-dicarboxylate lyase (decyclizing) (R04489)
   4-Carboxy-2-hydroxymuconate semialdehyde → 2-Hydroxy-2-hydropyrone-4,6-dicarboxylate  (cytosol)

8. 2-Hydroxy-2-hydropyrone-4,6-dicarboxylate:NAD+ 6-oxidoreductase (R04278)
   NAD + 2-Hydroxy-2-hydropyrone-4,6-dicarboxylate → NADH + H+ + 2-Pyrone-4,6-dicarboxylate  (cytosol)

9. 2-Pyrone-4,6-dicarboxylate lactonohydrolase (R04277)
   H2O + 2-Pyrone-4,6-dicarboxylate → 4-Carboxy-2-hydroxyhexa-2,4-dienedioate  (cytosol)

10. 2-Carboxy-2,5-dihydro-5-oxofuran-2-acetate lyase (decyclizing) (R03307)
   4-Carboxymuconolactone ⇌ 3-Carboxy-cis,cis-muconate  (cytosol)

11. 2,3-Dihydroxybenzoate:oxygen 3,4-oxidoreductase (decyclizing) (R01507)
   O2 + 23dhb → 3-Carboxy-2-hydroxymuconate semialdehyde  (cytosol)

12. 4-Carboxymuconolactone carboxy-lyase (R03470)
   4-Carboxymuconolactone ⇌ CO2 + 3-oxoadipate-enol-lactone  (cytosol)

13. 4-Carboxymethylbut-3-en-4-olide enol-lactonohydrolase (R02991)
   H2O + 3-oxoadipate-enol-lactone → 3-Oxoadipate  (cytosol)

14. rxn01191 (R01630)
   NADPH + O2 + H+ + Protocatechuate → H2O + NADP + CO2 + Hydroxyquinol  (cytosol)

15. Glutaconyl-1-CoA carboxy-lyase (R03028)
   Glutaconyl-1-CoA → CO2 + b2coa  (cytosol)